Pyrimidine metabolism in an organism or community that the file does not name
Subsystem of P3_C2 (Mvgnu/glyclact), a genome-scale metabolic model of an organism or community that the file does not name. It holds 4 reactions and 3 genes.
The model file names no subsystems; reactions are grouped by the subsystem or pathway that their identifiers have in BiGG, VMH, KEGG or MetaCyc, so a group may be only a fragment of its pathway.

- DCMP + H2O + H+ => DUMP + Ammonium in the cytosol. DCMP deaminase (EC 3.5.4.12), no gene assigned.
- CTP + H2O + H+ => Ammonium + UTP in the cytosol. DCTP deaminase (EC 3.5.4.13), encoded by JDLLKACB_03346.
- 5,6-dihydrouracil + H2O => N-Carbamoyl-beta-alanine + H+ in the cytosol. Dihydropyrimidinase (EC 3.5.2.2), encoded by JDLLKACB_02106.
- N-Carbamoyl-beta-alanine + H2O + 2 H+ => Beta-Alanine + CO2 + Ammonium in the cytosol. Beta-ureidopropionase (EC 3.5.1.6), encoded by JDLLKACB_03531.